Vancomycin resistance - Klebsiella sp. LTGPAF-6F
KEGG pathway kll01502
Organism: Klebsiella sp. LTGPAF-6F (Prokaryotes > Bacteria > Enterobacteria > Klebsiella)
Genes are placed on KEGG's reference pathway by orthology. The organism may not use every step.
Class: Human Diseases > Drug resistance: antimicrobial

Genes:
ddl (BJF97_05210): D-alanine--D-alanine ligase [K01921; EC 6.3.2.4]
BJF97_06655: D-alanine--D-alanine ligase A [K01921; EC 6.3.2.4]
BJF97_01695: alanine racemase [K01775; EC 5.1.1.1]
BJF97_17665: alanine racemase [K01775; EC 5.1.1.1]
BJF97_05180: UDP-N-acetylmuramoyl-tripeptide--D-alanyl-D-alanine ligase [K01929; EC 6.3.2.10]
BJF97_05185: phospho-N-acetylmuramoyl-pentapeptide-transferase [K01000; EC 2.7.8.13]
BJF97_05200: undecaprenyldiphospho-muramoylpentapeptide beta-N-acetylglucosaminyltransferase [K02563; EC 2.4.1.227]
